One subsystem of Path2Models BMID000000140987, a genome-scale metabolic model of Staphylococcus aureus subsp. aureus VC40: 12 reactions and 18 genes.
The model assigns no subsystems; reactions are grouped by the KEGG pathway of their KEGG reaction, so a group may be only a fragment of its pathway. Arrows are two-way because the pipeline did not curate directions.

reaction | equation | compartment | EC | gene rule | PMID
Acetyl-CoA:acetyl-CoA C-acetyltransferase | CoA + acetoacetyl-CoA(4-) ⇌ 2 acetyl-CoA(4-) | intracellular | 2.3.1.16, 2.3.1.9 | SAVC_01520 or SAVC_02465 | -
Acetyl-CoA:carbon-dioxide ligase (ADP-forming) | H(+) + malonyl-CoA(5-) + ADP + phosphate ⇌ acetyl-CoA(4-) + ATP + bicarbonate | intracellular | 6.4.1.2 | SAVC_06880 or SAVC_06885 or SAVC_07280 or SAVC_07285 or SAVC_07710 or SAVC_07715 | -
beta-alanine:2-oxoglutarate aminotransferase | 3-oxopropanoate + L-glutamate ⇌ beta-alanine zwitterion + 2-oxoglutarate | intracellular | 2.6.1.19, 2.6.1.55 | SAVC_11890 | -
L-Alanine:3-oxopropanoate aminotransferase | 3-oxopropanoate + L-alanine zwitterion ⇌ beta-alanine zwitterion + pyruvate | intracellular | 2.6.1.18 | SAVC_11890 | -
ATP:propanoate adenylyltransferase | H(+) + ATP + propionate ⇌ diphosphate(3-) + propanoyl-AMP(1-) | intracellular | 2.8.3.1, 6.2.1.1, 6.2.1.17 | SAVC_07875 or SAVC_11905 | -
Propionyladenylate:CoA propionyltransferase | H(+) + AMP + propionyl-CoA(4-) ⇌ CoA + propanoyl-AMP(1-) | intracellular | 6.2.1.1, 6.2.1.17 | SAVC_07875 or SAVC_11905 | -
ATP:propanoate phosphotransferase | ATP + propionate ⇌ propanoyl phosphate + ADP | intracellular | 2.7.2.1, 2.7.2.15 | SAVC_07765 | -
propanoyl-CoA:phosphate propanoyltransferase | CoA + propanoyl phosphate ⇌ propionyl-CoA(4-) + phosphate | intracellular | 2.3.1.8, 2.3.1.n10 | SAVC_02525 | -
propanoyl-CoA:formate C-propanoyltransferase | formate + propionyl-CoA(4-) ⇌ CoA + 2-oxobutanoate | intracellular | 2.3.1.54 | SAVC_00865 | -
2-Hydroxybutyrate:NAD+ oxidoreductase | H(+) + NADH(2-) + 2-oxobutanoate ⇌ 2-hydroxybutyrate + NAD(+) | intracellular | 1.1.1.27 | SAVC_00945 or SAVC_11880 | -
Succinate:CoA ligase (ADP-forming) | ADP + phosphate + succinyl-CoA(5-) ⇌ CoA + succinate(2-) + ATP | intracellular | 6.2.1.4, 6.2.1.5 | SAVC_05390 or SAVC_05395 | -
Succinate:CoA ligase (GDP-forming) | H(+) + CoA + succinate(2-) + GTP ⇌ GDP(2-) + phosphate + succinyl-CoA(5-) | intracellular | 6.2.1.4 | SAVC_05390 or SAVC_05395 | -

Genes: SAVC_05390, SAVC_05395, SAVC_01520, SAVC_02465, SAVC_11890, SAVC_06880, SAVC_06885, SAVC_07280, SAVC_07285, SAVC_07710, SAVC_07715, SAVC_02525, SAVC_00865, SAVC_07875, SAVC_11905, SAVC_07765, SAVC_00945, SAVC_11880

Subsystem: Propanoate metabolism